# Glycerophospholipid metabolism - Candidatus Liberibacter asiaticus gxpsy
KEGG pathway laa00564
Organism: Candidatus Liberibacter asiaticus gxpsy (Prokaryotes > Bacteria > Alphaproteobacteria > Liberibacter)
Projected from a reference pathway through KEGG orthologs, so not all of it need apply to this organism.
Class: Metabolism > Lipid metabolism

Phosphatidylethanolamine (PE) biosynthesis, PA => PS => PE (module M00093, complete in this genome)
1) Phosphatidate => CDP-diacylglycerol. CTP + Phosphatidate <=> Diphosphate + CDP-diacylglycerol (R01799, EC 2.7.7.41). Catalysed by phosphatidate cytidylyltransferase: WSI_02100.
2) CDP-diacylglycerol => Phosphatidylserine. CDP-diacylglycerol + L-Serine <=> CMP + Phosphatidylserine (R01800, EC 2.7.8.8). Catalysed by CDP-diacylglycerol---serine O-phosphatidyltransferase: WSI_03070.
3) Phosphatidylserine => Phosphatidylethanolamine. Phosphatidylserine <=> Phosphatidylethanolamine + CO2 (R02055, EC 4.1.1.65). Catalysed by phosphatidylserine decarboxylase: WSI_03075.

Further reactions
sn-Glycerol 3-phosphate <=> Glycerone phosphate. sn-Glycerol 3-phosphate + NAD+ <=> Glycerone phosphate + NADH + H+ (R00842, EC 1.1.1.94). Catalysed by glycerol-3-phosphate dehydrogenase (NAD(P)+): WSI_04535.
1-Acyl-sn-glycerol 3-phosphate => Phosphatidate. Phosphatidate + CoA <=> 1-Acyl-sn-glycerol 3-phosphate + Acyl-CoA (R02241, EC 2.3.1.51). Catalysed by 1-acyl-sn-glycerol-3-phosphate acyltransferase: WSI_03060.
sn-Glycerol 3-phosphate <=> Glycerone phosphate. sn-Glycerol 3-phosphate + NADP+ <=> Glycerone phosphate + NADPH + H+ (R00844, EC 1.1.1.94). Catalysed by glycerol-3-phosphate dehydrogenase (NAD(P)+): WSI_04535.
sn-Glycerol 3-phosphate => 1-Acyl-sn-glycerol 3-phosphate. Acyl phosphate + sn-Glycerol 3-phosphate <=> 1-Acyl-sn-glycerol 3-phosphate + Orthophosphate (R12241, EC 2.3.1.275). Catalysed by acyl phosphate:glycerol-3-phosphate acyltransferase: WSI_00850.
CDP-diacylglycerol + Phosphatidylglycerol => Cardiolipin. Phosphatidylglycerol + CDP-diacylglycerol <=> Cardiolipin + CMP (R02030, EC 2.7.8.41). Catalysed by cardiolipin synthase (CMP-forming): WSI_02960.
CDP-diacylglycerol => Phosphatidylcholine. CDP-diacylglycerol + Choline <=> CMP + Phosphatidylcholine (R05794, EC 2.7.8.24). Catalysed by phosphatidylcholine synthase: WSI_03545.

Modules complete in this genome
Phosphatidylethanolamine (PE) biosynthesis, PA => PS => PE (M00093)
